Organism: Rattus norvegicus
Category: Metabolic

Description
A triglyceride (TG, triacylglycerol, TAG, or triacylglyceride) is an ester derived from glycerol and three fatty acids. Triglycerides are the main constituents of body fat in humans and other animals, as well as vegetable fat. They are also present in the blood to enable the bidirectional transference of adipose fat and blood glucose from the liver, and are a major component of human skin oils (Wikipedia). De novo biosynthesis of triglycerides is also known as the phosphatidic acid pathway, and it is mainly associated with the liver and adipose tissue. All membrane-localized enzymes are coloured dark green in the image. First, dihydroxyacetone phosphate (or glycerone phosphate) from glycolysis is used by the cytosolic enzyme glycerol-3-phosphate dehydrogenase [NAD(+)] to synthesize sn-glycerol 3-phosphate. Second, the mitochondrial outer membrane enzyme glycerol-3-phosphate acyltransferase esterifies an acyl-group to the sn-1 position of sn-glycerol 3-phosphate to form 1-acyl-sn-glycerol 3-phosphate (lysophosphatidic acid or LPA). The next three steps are localized to the endoplasmic reticulum membrane. The enzyme 1-acyl-sn-glycerol-3-phosphate acyltransferase converts LPA into phosphatidic acid (1,2-diacyl-sn-glycerol 3-phosphate) by esterifying an acyl-group to the sn-2 position of the glycerol backbone. Next, magnesium-dependent phosphatidate phosphatase catalyzes the conversion of phosphatidic acid into diacylglycerol. Last, the enzyme diacylglycerol O-acyltransferase synthesizes triacylglycerol from diacylglycerol and a fatty acyl-CoA.

Steps
1. NADH + Dihydroxyacetone phosphate + Hydrogen Ion => NAD + Glycerol 3-phosphate; enzyme: Glycerol-3-phosphate dehydrogenase [NAD(+)], cytoplasmic (Gpd1l)
2. Eicosanoyl-CoA + Glycerol 3-phosphate => Coenzyme A + LPA(20:0/0:0); enzyme: Glycerol-3-phosphate acyltransferase 2, mitochondrial (Gpat2)
3. Transport: LPA(20:0/0:0) [Mitochondrial Outer Membrane] => LPA(20:0/0:0) [Endoplasmic Reticulum Membrane]
4. LPA(20:0/0:0) + Heptadecanoyl-CoA => Coenzyme A + PA(20:0/17:0); enzyme: 1-acylglycerol-3-phosphate O-acyltransferase 1
5. PA(20:0/17:0) + Water => DG(20:0/17:0/0:0) + Phosphate; enzyme: Lipin 2
6. DG(20:0/17:0/0:0) + Heneicosanoyl-CoA => Coenzyme A + TG(20:0/17:0/21:0); enzyme: Diacylglycerol O-acyltransferase (Dgat1)

Linked pathways
Glycolysis via Dihydroxyacetone phosphate

Proteins
Glycerol-3-phosphate dehydrogenase [NAD(+)] (Gpd1l, D3ZAP9); Glycerol-3-phosphate acyltransferase 2, mitochondrial (Gpat2, D3ZI76); 1-acylglycerol-3-phosphate O-acyltransferase 1; Lipin 2; Diacylglycerol O-acyltransferase 1 (Dgat1, Q9ERM3)

Metabolites
Coenzyme A; DG(20:0/17:0/0:0); Dihydroxyacetone phosphate; Eicosanoyl-CoA; Glycerol 3-phosphate; Heneicosanoyl-CoA; Heptadecanoyl-CoA; Hydrogen Ion; LPA(20:0/0:0); NAD; NADH; PA(20:0/17:0); Phosphate; TG(20:0/17:0/21:0); Water

Pathway: De Novo Triacylglycerol Biosynthesis TG(20:0/17:0/21:0) (SMP0104584, PW105625)